One subsystem of P1_B6 (Mvgnu/glyclact), a genome-scale metabolic model of an organism or community that the file does not name: 15 reactions and 10 genes.
The model file names no subsystems; reactions are grouped by the subsystem or pathway that their identifiers have in BiGG, VMH, KEGG or MetaCyc, so a group may be only a fragment of its pathway.

1. Ampicilin  transport out via proton antiport TtgABC system  periplasmexternal
   Ampicillin [periplasm] + H+ [periplasm] → Ampicillin [extracellular space] + H+ [cytosol]
   Genes: (ODOCAPHA_02292 and ODOCAPHA_02294 and ODOCAPHA_02359) or (ODOCAPHA_03148 and ODOCAPHA_03149 and ODOCAPHA_03150)

2. Chloramphenicol extrusion
   Chloramphenicol [cytosol] + H+ [periplasm] → Chloramphenicol [extracellular space] + H+ [cytosol]
   Genes: (ODOCAPHA_02292 and ODOCAPHA_02294 and ODOCAPHA_02359) or (ODOCAPHA_03148 and ODOCAPHA_03149 and ODOCAPHA_03150)

3. Formaldehyde extrusion pump
   Formaldehyde [cytosol] + H+ [periplasm] → Formaldehyde [extracellular space] + H+ [cytosol]
   Genes: ODOCAPHA_02293

4. Formaldehyde extrusion  pp
   Formaldehyde [cytosol] + H+ [periplasm] → Formaldehyde [periplasm] + H+ [cytosol]
   Genes: ODOCAPHA_01135 or ODOCAPHA_03301

5. Indole transport out via proton antiport  cytosolexternal
   H+ [periplasm] + Indole [cytosol] → H+ [cytosol] + Indole [extracellular space]
   Genes: (ODOCAPHA_02292 and ODOCAPHA_02294 and ODOCAPHA_02359) or (ODOCAPHA_03148 and ODOCAPHA_03149 and ODOCAPHA_03150)

6. Indole transport out via proton antiport  periplasmexternal
   H+ [periplasm] + Indole [periplasm] → H+ [cytosol] + Indole [extracellular space]
   Genes: (ODOCAPHA_02292 and ODOCAPHA_02294 and ODOCAPHA_02359) or (ODOCAPHA_03148 and ODOCAPHA_03149 and ODOCAPHA_03150)

7. M xylene  transport out via proton antiport  cytosolexternal
   H+ [periplasm] + M-Xylene [cytosol] → H+ [cytosol] + M-Xylene [extracellular space]
   Genes: (ODOCAPHA_02292 and ODOCAPHA_02294 and ODOCAPHA_02359) or (ODOCAPHA_03148 and ODOCAPHA_03149 and ODOCAPHA_03150)

8. M xylene transport out via proton antiport  periplasmexternal
   H+ [periplasm] + M-Xylene [periplasm] → H+ [cytosol] + M-Xylene [extracellular space]
   Genes: (ODOCAPHA_02292 and ODOCAPHA_02294 and ODOCAPHA_02359) or (ODOCAPHA_03148 and ODOCAPHA_03149 and ODOCAPHA_03150)

9. P xylene  transport out via proton antiport  cytosolexternal
   H+ [periplasm] + P-methyltoluene [cytosol] → H+ [cytosol] + P-methyltoluene [extracellular space]
   Genes: (ODOCAPHA_02292 and ODOCAPHA_02294 and ODOCAPHA_02359) or (ODOCAPHA_03148 and ODOCAPHA_03149 and ODOCAPHA_03150)

10. P xylene transport out via proton antiport  periplasmexternal
   H+ [periplasm] + P-methyltoluene [periplasm] → H+ [cytosol] + P-methyltoluene [extracellular space]
   Genes: (ODOCAPHA_02292 and ODOCAPHA_02294 and ODOCAPHA_02359) or (ODOCAPHA_03148 and ODOCAPHA_03149 and ODOCAPHA_03150)

11. Toluene  transport out via proton antiport  cytosolexternal
   H+ [periplasm] + Toluene [cytosol] → H+ [cytosol] + Toluene [extracellular space]
   Genes: (ODOCAPHA_02292 and ODOCAPHA_02294 and ODOCAPHA_02359) or (ODOCAPHA_03148 and ODOCAPHA_03149 and ODOCAPHA_03150)

12. Toluene  transport out via proton antiport  cytosolperiplasm
   H+ [periplasm] + Toluene [cytosol] → H+ [cytosol] + Toluene [periplasm]
   Genes: ODOCAPHA_00881

13. Toluene transport out via proton antiport  periplasmexternal
   H+ [periplasm] + Toluene [periplasm] → H+ [cytosol] + Toluene [extracellular space]
   Genes: (ODOCAPHA_02292 and ODOCAPHA_02294 and ODOCAPHA_02359) or (ODOCAPHA_03148 and ODOCAPHA_03149 and ODOCAPHA_03150)

14. Tetracycline transport via TtgABC  system
   H+ [periplasm] + Tetracycline [cytosol] → H+ [cytosol] + Tetracycline [extracellular space]
   Genes: (ODOCAPHA_02292 and ODOCAPHA_02294 and ODOCAPHA_02359) or (ODOCAPHA_03148 and ODOCAPHA_03149 and ODOCAPHA_03150)

15. Tetracycline Efflux  MSF
   H+ [periplasm] + Tetracycline [cytosol] → H+ [cytosol] + Tetracycline [periplasm]
   Genes: ODOCAPHA_00881

Subsystem: Transport, solvent extrusion